Model Exported from COBRA Toolbox (hongzhonglu/yeast_GEM_multi_omics_analysis): Glutathione metabolism
Organism: Saccharomyces cerevisiae S288C
11 reactions and 18 genes.

- 2 glutathione + hydrogen peroxide -> glutathione disulfide + 2 H2O in the cytoplasm. glutathione peroxidase, mitochondria, encoded by GRX5. rxnDirection curated (PR #227)
- H+ + hydrogen peroxide + TRX1 -> 2 H2O + TRX1 disulphide in the cytoplasm. hydrogen peroxide reductase (thioredoxin), encoded by (TRX2 and AHP1) or (TRX1 and AHP1). MetaNetX ID curated (PR #220) | model.S(608,437) curated (PR #222)
- H+ + hydrogen peroxide + TRX1 -> 2 H2O + TRX1 disulphide in the cytoplasm. thioredoxin, encoded by (TRX2 and DOT5) or (DOT5 and TRX1). MetaNetX ID curated (PR #220) | model.S(607,795) curated (PR #222)
- NADPH + TRX1 disulphide -> NADP(+) + TRX1 in the cytoplasm. thioredoxin reductase (NADPH), encoded by (TRR1 and TRX2) or (TRR1 and TRX1) or TRR1. alternative MetaNetX ID MNXR137353 (PR #220) | model.S(601,796) curated (PR #222)
- H2O + R-S-Cysteinylglycine <-> L-glycine + S-Substituted L-cysteine in the cytoplasm. Cys-Gly metallodipeptidase DUG1 (EC 3.4.13.-) (Deficient in utilization of glutathione protein 1) (GSH degradosomal complex subunit DUG1), encoded by DUG1. added after new annotation (PR #142)
- ATP + L-gamma-glutamyl-L-cysteine + L-glycine -> ADP + glutathione + H+ + phosphate in the cytoplasm. glutathione synthetase, encoded by GSH2.
- 2 glutathione + hydrogen peroxide -> glutathione disulfide + 2 H2O in the cytoplasm. glutathione peridoxase, encoded by URE2 or GPX2 or GRX1 or GRX2 or HYR1 or GPX1. rxnDirection curated (PR #227)
- glutathione -> L-cysteinylglycine + 5-oxo-L-proline in the cytoplasm. Glutathione-specific gamma-glutamylcyclotransferase (Gamma-GCG) (EC 4.3.2.-), encoded by GCG1. added after new annotation (PR #142)
- H2O + L-cysteinylglycine <-> L-cysteine + L-glycine in the cytoplasm. L-cysteinylglycine dipeptidase, encoded by DUG1. added after new annotation (PR #142)
- ATP + L-cysteine + L-glutamate -> ADP + H+ + L-gamma-glutamyl-L-cysteine + phosphate in the cytoplasm. gamma-glutamylcysteine synthetase, encoded by GSH1.
- S-adenosylmethioninamine + cadaverine -> 5'-S-methyl-5'-thioadenosine + H+ + aminopropylcadaverine in the cytoplasm. S-adenosylmethioninamine:cadaverine 3-aminopropyltransferase, encoded by SPE3 or SPE4. New rxns from databases curation (PR #304)